De Novo Triacylglycerol Biosynthesis TG(20:3(8Z,11Z,14Z)/20:4(5Z,8Z,11Z,14Z)/24:0) (SMP0091993, PW093014)

Organism: Rattus norvegicus
Category: Metabolite Pathway / Metabolic

Summary:
A triglyceride (TG, triacylglycerol, TAG, or triacylglyceride) is an ester derived from glycerol and three fatty acids. Triglycerides are the main constituents of body fat in humans and other animals, as well as vegetable fat. They are also present in the blood to enable the bidirectional transference of adipose fat and blood glucose from the liver, and are a major component of human skin oils (Wikipedia). De novo biosynthesis of triglycerides is also known as the phosphatidic acid pathway, and it is mainly associated with the liver and adipose tissue. All membrane-localized enzymes are coloured dark green in the image. First, dihydroxyacetone phosphate (or glycerone phosphate) from glycolysis is used by the cytosolic enzyme glycerol-3-phosphate dehydrogenase [NAD(+)] to synthesize sn-glycerol 3-phosphate. Second, the mitochondrial outer membrane enzyme glycerol-3-phosphate acyltransferase esterifies an acyl-group to the sn-1 position of sn-glycerol 3-phosphate to form 1-acyl-sn-glycerol 3-phosphate (lysophosphatidic acid or LPA). The next three steps are localized to the endoplasmic reticulum membrane. The enzyme 1-acyl-sn-glycerol-3-phosphate acyltransferase converts LPA into phosphatidic acid (1,2-diacyl-sn-glycerol 3-phosphate) by esterifying an acyl-group to the sn-2 position of the glycerol backbone. Next, magnesium-dependent phosphatidate phosphatase catalyzes the conversion of phosphatidic acid into diacylglycerol. Last, the enzyme diacylglycerol O-acyltransferase synthesizes triacylglycerol from diacylglycerol and a fatty acyl-CoA.

Steps:
1. NADH + Dihydroxyacetone phosphate + Hydrogen Ion => NAD + Glycerol 3-phosphate; catalyst: Glycerol-3-phosphate dehydrogenase [NAD(+)], cytoplasmic (Gpd1l)
2. Dihomo-gamma-Linolenoyl-CoA + Glycerol 3-phosphate => Coenzyme A + LPA(20:3(8Z,11Z,14Z)/0:0); catalyst: Glycerol-3-phosphate acyltransferase 2, mitochondrial (Gpat2)
3. Transport: LPA(20:3(8Z,11Z,14Z)/0:0) [Mitochondrial Outer Membrane] => LPA(20:3(8Z,11Z,14Z)/0:0) [Endoplasmic Reticulum Membrane]
4. Arachidonyl-CoA + LPA(20:3(8Z,11Z,14Z)/0:0) => Coenzyme A + PA(20:3(8Z,11Z,14Z)/20:4(5Z,8Z,11Z,14Z)); catalyst: 1-acylglycerol-3-phosphate O-acyltransferase 1
5. PA(20:3(8Z,11Z,14Z)/20:4(5Z,8Z,11Z,14Z)) + Water => DG(20:3(8Z,11Z,14Z)/20:4(5Z,8Z,11Z,14Z)/0:0) + Phosphate; catalyst: Lipin 2
6. Tetracosanoyl-CoA + DG(20:3(8Z,11Z,14Z)/20:4(5Z,8Z,11Z,14Z)/0:0) => Coenzyme A + TG(20:3(8Z,11Z,14Z)/20:4(5Z,8Z,11Z,14Z)/24:0); catalyst: Diacylglycerol O-acyltransferase (Dgat1)

Linked pathways:
Glycolysis via Dihydroxyacetone phosphate

Proteins:
Glycerol-3-phosphate dehydrogenase [NAD(+)] (Gpd1l, D3ZAP9); Glycerol-3-phosphate acyltransferase 2, mitochondrial (Gpat2, D3ZI76); 1-acylglycerol-3-phosphate O-acyltransferase 1; Lipin 2; Diacylglycerol O-acyltransferase 1 (Dgat1, Q9ERM3)

Metabolites:
Arachidonyl-CoA; Coenzyme A; DG(20:3(8Z,11Z,14Z)/20:4(5Z,8Z,11Z,14Z)/0:0); Dihomo-gamma-Linolenoyl-CoA; Dihydroxyacetone phosphate; Glycerol 3-phosphate; Hydrogen Ion; LPA(20:3(8Z,11Z,14Z)/0:0); NAD; NADH; PA(20:3(8Z,11Z,14Z)/20:4(5Z,8Z,11Z,14Z)); Phosphate; TG(20:3(8Z,11Z,14Z)/20:4(5Z,8Z,11Z,14Z)/24:0); Tetracosanoyl-CoA; Water

References:
PMID 15057822, PMID 22673903